Btheta (Unsaif/metabolic_modelling_advancements): Exchange and demand reactions
Organism: Bacteroides thetaiotaomicron
155 reactions.

Boundary reactions, extracellular space, both ways: (S)-Propane-1,2-diol; D-Glucose; H2O; 1,4-alpha-D-glucan; H+; 2-Phosphoglycolate; L-Leucine; 3'-AMP; 3'-cmp; 3'-GMP; 3-Methylbutanoic acid; L-alanine-D-glutamate-meso-2,6-diaminoheptanedioate; 4-Hydroxybenzoate; L-Alanine; Chloride; L-alanine-D-glutamate-meso-2,6-diaminoheptanedioate-D-alanine; L-Arabinose; Alpha-L-Arabinan (3 subunits); L Arabinitol; 4-Aminobutanoate; Acetaldehyde; Acetate; Choline; Phosphate; Adenosine; Inosine; Ammonium; Adenine; L-Malate; L-Asparagine; D-Alanine; L-Glutamine; L-Arginine; Allantoin; Cys-Gly; Maltose; Maltotriose; Starch n=1200 repeat units (300 repeat units amylose, 900 repeat units amylopectin, corresponds to potatoe starch); Amylose (n=300 repeat units, alpha-1,4-glc); N-Acetyl-D-glucosamine(anhydrous)N-Acetylmuramic acid; D Arabinose; Fe3+; Ornithine; L-Aspartate; Arsenite; Arsenate; Potassium; L-Proline; Methanol; Butyrate (n-C4:0); Calcium; Cellulose (n=6 repeating units); Choline sulfate; Citrate; L-Citrulline; Magnesium; Mn2+; Co2+; Zinc; Succinate; Formate; CO2; Cu2+; O2; L-Glutamate; Cytidine; Deoxyadenosine; Deoxyinosine; Decanoate (n-C10:0); Deoxycytidine; Deoxyguanosine; Dihydroxyacetone; D-Lactate; Deoxyribose; Deoxyuridine; Phosphoethanolamine KDO(2)-lipid (A); D-Galacturonate; Ethanolamine; Ethanol; H2; Fe2+; Enterochelin; Fe-enterobactin; L-Fucose; Fumarate; Sn-Glycero-3-phosphoethanolamine; Glycerophosphoglycerol; D-Galactose; Beta D-Galactose; Galactitol; Reduced glutathione; D-Glucuronate; Beta-1,3/1,4-glucan (Barley, n=6, Glc beta1->3,4 Glc); Beta-1,3/1,4-glucan (Barley, n=4, Glc beta1->3,4 Glc); Glycerol 3-phosphate; D-Glyceraldehyde; Glycine betaine; Glycolate; Glycogen (n=1500 repeat units) (glc alpha 1,4/6 glc); Glycerol; Guanosine; Oxidized glutathione; Hydrogen peroxide; Guanine; Hydrogen sulfide; 4-Hydroxyphenylacetate; Hypoxanthine; Indole 3 acetaldehyde; L-Isoleucine; Myo-Inositol; KDO(2)-lipid IV(A); Alpha L Arabinan; Lactose; L-alanine-D-glutamate; L-alanine-L-glutamate; Laminaribiose; Laminarin (n=30 repeat units, beta -1,3 glc); L-Lyxose; Mannotetraose; Undecaprenyl diphosphate; Methanesulfonate; Nitrous oxide; NMN; Nitrite; Nitrate; Nitric oxide; Uridine; Undecaprenyl diphosphate galactose-rhamnose-mannose-abequose-acetyl; Octanoate (n-C8:0); Phenylacetic acid; Propionate (n-C3:0); L-Prolinylglycine; Pullulan (n=1200 repeat units, alpha-1,4 and alph-1,6 bounds); Pyruvate; Sulfate; L-Valine; Raffinose; Spermidine; D-Ribose; L-Rhamnose; Salmochelin-S4-Fe-III; Salmochelin-S4; D-tartrate; Thymidine; Thymine; Toluene; Undecaprenyl phosphate; Uracil; Xanthine; Xanthosine.
Boundary reactions, extracellular space, both ways: Xylan (4 backbone units, 1 glcur side chain); Xylotriose; D-Xylose; Xylobiose.
Boundary reactions, cytosol, leaves the system: 4-Hydroxy-benzyl alcohol.